# Pantothenate and CoA biosynthesis - Streptomyces sp. RPA4-5
KEGG pathway srpa00770
Organism: Streptomyces sp. RPA4-5 (Prokaryotes > Bacteria > Actinomycetota > Streptomyces)
Genes are placed on KEGG's reference pathway by orthology. The organism may not use every step.
Class: Metabolism > Metabolism of cofactors and vitamins

## Coenzyme A biosynthesis, pantothenate => CoA (module M00120, complete in this genome)
Step 1: Pantothenate => D-4'-Phosphopantothenate. ATP + Pantothenate <=> ADP + D-4'-Phosphopantothenate (R03018, EC 2.7.1.33). Catalysed by type I pantothenate kinase: HEP86_18060; type III pantothenate kinase: HEP86_23270.
Step 2: D-4'-Phosphopantothenate => (R)-4'-Phosphopantothenoyl-L-cysteine. CTP + D-4'-Phosphopantothenate + L-Cysteine <=> CMP + Diphosphate + (R)-4'-Phosphopantothenoyl-L-cysteine (R04231, EC 6.3.2.5). Catalysed by phosphopantothenoylcysteine decarboxylase / phosphopantothenate---cysteine ligase: coaBC (HEP86_08215).
Step 3: (R)-4'-Phosphopantothenoyl-L-cysteine => Pantetheine 4'-phosphate. (R)-4'-Phosphopantothenoyl-L-cysteine <=> Pantetheine 4'-phosphate + CO2 (R03269, EC 4.1.1.36). Catalysed by phosphopantothenoylcysteine decarboxylase / phosphopantothenate---cysteine ligase: coaBC.
Step 4: Pantetheine 4'-phosphate <=> Dephospho-CoA. ATP + Pantetheine 4'-phosphate <=> Diphosphate + Dephospho-CoA (R03035, EC 2.7.7.3). Catalysed by pantetheine-phosphate adenylyltransferase: coaD (HEP86_28770).
Step 5: Dephospho-CoA => CoA. ATP + Dephospho-CoA <=> ADP + CoA (R00130, EC 2.7.1.24). Catalysed by dephospho-CoA kinase: HEP86_11090.

## Pantothenate biosynthesis, valine/L-aspartate => pantothenate (module M00119, partly present)
Step 1: L-Valine <=> 3-Methyl-2-oxobutanoic acid. L-Valine + 2-Oxoglutarate <=> 3-Methyl-2-oxobutanoic acid + L-Glutamate (R01214, EC 2.6.1.42). Catalysed by branched-chain amino acid aminotransferase: HEP86_08570, HEP86_28520.
Step 2: 3-Methyl-2-oxobutanoic acid => 2-Dehydropantoate. 5,10-Methylenetetrahydrofolate + 3-Methyl-2-oxobutanoic acid + H2O <=> Tetrahydrofolate + 2-Dehydropantoate (R01226, EC 2.1.2.11). Catalysed by 3-methyl-2-oxobutanoate hydroxymethyltransferase: panB (HEP86_12510).
Step 3: 2-Dehydropantoate <=> (R)-Pantoate. Reaction R02472. No gene is listed for this step.
Step 4: New starting compound: L-Aspartate => beta-Alanine. L-Aspartate <=> beta-Alanine + CO2 (R00489, EC 4.1.1.11). Catalysed by aspartate 1-decarboxylase: HEP86_14935.
Step 5: (R)-Pantoate + beta-Alanine => Pantothenate. ATP + (R)-Pantoate + beta-Alanine <=> AMP + Diphosphate + Pantothenate (R02473, EC 6.3.2.1). Catalysed by pantoate--beta-alanine ligase: HEP86_23255.

## Further reactions
  3-Aminopropanal => beta-Alanine. 3-Aminopropanal + NAD+ + H2O <=> beta-Alanine + NADH + H+ (R00904, EC 1.2.1.3). Catalysed by aldehyde dehydrogenase (NAD+): HEP86_09675, HEP86_12950, HEP86_23075, HEP86_25575.
  CoA + Apo-[acyl-carrier protein] => Acyl-carrier protein + Adenosine 3',5'-bisphosphate. CoA + Apo-[acyl-carrier protein] <=> Adenosine 3',5'-bisphosphate + Acyl-carrier protein (R01625, EC 2.7.8.7). Catalysed by holo-[acyl-carrier protein] synthase: HEP86_18040.
  Pyruvate => (S)-2-Acetolactate. (S)-2-Acetolactate + CO2 <=> 2 Pyruvate (R00226, EC 2.2.1.6). Catalysed by acetolactate synthase I/II/III large subunit: HEP86_28430; acetolactate synthase I/III small subunit: ilvN (HEP86_28435).
  (S)-2-Acetolactate => (R)-2,3-Dihydroxy-3-methylbutanoate. (R)-2,3-Dihydroxy-3-methylbutanoate + NADP+ <=> (S)-2-Acetolactate + NADPH + H+ (R04439, EC 1.1.1.86). Catalysed by ketol-acid reductoisomerase: ilvC (HEP86_28440).
  (R)-2,3-Dihydroxy-3-methylbutanoate => 3-Methyl-2-oxobutanoic acid. (R)-2,3-Dihydroxy-3-methylbutanoate <=> 3-Methyl-2-oxobutanoic acid + H2O (R04441, EC 4.2.1.9). Catalysed by dihydroxy-acid dehydratase: ilvD (HEP86_23440).
  5,6-Dihydrouracil => 3-Ureidopropionate. 5,6-Dihydrouracil + H2O <=> 3-Ureidopropionate (R02269, EC 3.5.2.2). Catalysed by dihydropyrimidinase: hydA (HEP86_32755).
  3-Ureidopropionate => beta-Alanine. 3-Ureidopropionate + H2O <=> beta-Alanine + CO2 + Ammonia (R00905, EC 3.5.1.6). Catalysed by beta-ureidopropionase: HEP86_32740; beta-ureidopropionase / N-carbamoyl-L-amino-acid hydrolase: HEP86_16620.
  Pantetheine => Pantetheine 4'-phosphate. ATP + Pantetheine <=> ADP + Pantetheine 4'-phosphate (R02971, EC 2.7.1.33). Catalysed by type I pantothenate kinase: HEP86_18060; type III pantothenate kinase: HEP86_23270.
  N-((R)-Pantothenoyl)-L-cysteine => (R)-4'-Phosphopantothenoyl-L-cysteine. ATP + N-((R)-Pantothenoyl)-L-cysteine <=> ADP + (R)-4'-Phosphopantothenoyl-L-cysteine (R04391, EC 2.7.1.33). Catalysed by type I pantothenate kinase: HEP86_18060; type III pantothenate kinase: HEP86_23270.

## Compounds on the reference map, across all species
CoA; Pyruvate; L-Aspartate; Adenosine 3',5'-bisphosphate; L-Cysteine; beta-Alanine; Uracil; 3-Methyl-2-oxobutanoic acid; L-Valine; Acyl-carrier protein; 5,6-Dihydrouracil; (R)-Pantoate; Spermine; Pantetheine; Pantothenate; Dephospho-CoA; 2-Dehydropantoate; (R)-4-Dehydropantoate; (R)-3,3-Dimethylmalate; Pantetheine 4'-phosphate; 3-Ureidopropionate; D-4'-Phosphopantothenate; Apo-[acyl-carrier protein]; N-((R)-Pantothenoyl)-L-cysteine; (R)-2,3-Dihydroxy-3-methylbutanoate; (R)-4'-Phosphopantothenoyl-L-cysteine; 3-Aminopropanal; Pantothenol; (S)-2-Acetolactate; (R)-4-Phosphopantoate

## Modules complete in this genome
  Valine/isoleucine biosynthesis, pyruvate => valine / 2-oxobutanoate => isoleucine (M00019)
  Coenzyme A biosynthesis, pantothenate => CoA (M00120)

## Related pathways
  Glycolysis / Gluconeogenesis; Pyrimidine metabolism; Alanine, aspartate and glutamate metabolism; Cysteine and methionine metabolism; Arginine and proline metabolism; beta-Alanine metabolism; Propanoate metabolism
